# De Novo Triacylglycerol Biosynthesis TG(18:2(9Z,12Z)/20:5(5Z,8Z,11Z,14Z,17Z)/24:0) (SMP0090836, PW091856)

Organism: Rattus norvegicus
Category: Metabolic

## Reactions
1. NADH + Dihydroxyacetone phosphate + Hydrogen Ion => NAD + Glycerol 3-phosphate; catalysed by Glycerol-3-phosphate dehydrogenase [NAD(+)], cytoplasmic (Gpd1l)
2. Linoleoyl-CoA + Glycerol 3-phosphate => Coenzyme A + LPA(18:2(9Z,12Z)/0:0); catalysed by Glycerol-3-phosphate acyltransferase 2, mitochondrial (Gpat2)
3. Transport: LPA(18:2(9Z,12Z)/0:0) [Mitochondrial Outer Membrane] => LPA(18:2(9Z,12Z)/0:0) [Endoplasmic Reticulum Membrane]
4. Eicosapentaenoyl-CoA + LPA(18:2(9Z,12Z)/0:0) => Coenzyme A + PA(18:2(9Z,12Z)/20:5(5Z,8Z,11Z,14Z,17Z)); catalysed by 1-acylglycerol-3-phosphate O-acyltransferase 1
5. Water + PA(18:2(9Z,12Z)/20:5(5Z,8Z,11Z,14Z,17Z)) => DG(18:2(9Z,12Z)/20:5(5Z,8Z,11Z,14Z,17Z)/0:0) + Phosphate; catalysed by Lipin 2
6. DG(18:2(9Z,12Z)/20:5(5Z,8Z,11Z,14Z,17Z)/0:0) + Tetracosanoyl-CoA => Coenzyme A + TG(18:2(9Z,12Z)/20:5(5Z,8Z,11Z,14Z,17Z)/24:0); catalysed by Diacylglycerol O-acyltransferase (Dgat1)

## Linked pathways
Glycolysis via Dihydroxyacetone phosphate

## Proteins
Glycerol-3-phosphate dehydrogenase [NAD(+)] (Gpd1l, D3ZAP9); Glycerol-3-phosphate acyltransferase 2, mitochondrial (Gpat2, D3ZI76); 1-acylglycerol-3-phosphate O-acyltransferase 1; Lipin 2; Diacylglycerol O-acyltransferase 1 (Dgat1, Q9ERM3)

## Metabolites
Coenzyme A; DG(18:2(9Z,12Z)/20:5(5Z,8Z,11Z,14Z,17Z)/0:0); Dihydroxyacetone phosphate; Eicosapentaenoyl-CoA; Glycerol 3-phosphate; Hydrogen Ion; LPA(18:2(9Z,12Z)/0:0); Linoleoyl-CoA; NAD; NADH; PA(18:2(9Z,12Z)/20:5(5Z,8Z,11Z,14Z,17Z)); Phosphate; TG(18:2(9Z,12Z)/20:5(5Z,8Z,11Z,14Z,17Z)/24:0); Tetracosanoyl-CoA; Water

## Description
A triglyceride (TG, triacylglycerol, TAG, or triacylglyceride) is an ester derived from glycerol and three fatty acids. Triglycerides are the main constituents of body fat in humans and other animals, as well as vegetable fat. They are also present in the blood to enable the bidirectional transference of adipose fat and blood glucose from the liver, and are a major component of human skin oils (Wikipedia). De novo biosynthesis of triglycerides is also known as the phosphatidic acid pathway, and it is mainly associated with the liver and adipose tissue. All membrane-localized enzymes are coloured dark green in the image. First, dihydroxyacetone phosphate (or glycerone phosphate) from glycolysis is used by the cytosolic enzyme glycerol-3-phosphate dehydrogenase [NAD(+)] to synthesize sn-glycerol 3-phosphate. Second, the mitochondrial outer membrane enzyme glycerol-3-phosphate acyltransferase esterifies an acyl-group to the sn-1 position of sn-glycerol 3-phosphate to form 1-acyl-sn-glycerol 3-phosphate (lysophosphatidic acid or LPA). The next three steps are localized to the endoplasmic reticulum membrane. The enzyme 1-acyl-sn-glycerol-3-phosphate acyltransferase converts LPA into phosphatidic acid (1,2-diacyl-sn-glycerol 3-phosphate) by esterifying an acyl-group to the sn-2 position of the glycerol backbone. Next, magnesium-dependent phosphatidate phosphatase catalyzes the conversion of phosphatidic acid into diacylglycerol. Last, the enzyme diacylglycerol O-acyltransferase synthesizes triacylglycerol from diacylglycerol and a fatty acyl-CoA.